COA SYNTHESIS in an organism or community that the file does not name
Subsystem of MegaModel for ASV00144 from 3 GCFs (ModelSEED/ProjectNotebooks), a genome-scale metabolic model of an organism or community that the file does not name. It holds 4 reactions and 5 genes.
The model file names no subsystems; reactions are grouped by the subsystem or pathway that their identifiers have in BiGG, VMH, KEGG or MetaCyc, so a group may be only a fragment of its pathway.

1. 2 dehydropantoate 2 reductase (DPRr), EC 1.1.1.169
   2-Dehydropantoate + H+ + NADPH <=> (R)-Pantoate + NADP+  (cytosol)
   Genes: HMPREF9323_RS00430 or WP_004696844.1

2. ATP:Pantothenate 4-Phosphotransferase (r0578), EC 2.7.1.33
   pantetheine + ATP <=> ADP + H+ + Pantetheine 4-phosphate  (cytosol)
   Genes: 768727.3.1707_9.peg

3. Phosphopantetheine Adenylyltransferase (Ec 2.7.7.3) (PTPAT)
   ATP + H+ + Pantetheine 4-phosphate => Dephospho-CoA + Diphosphate  (cytosol)
   Genes: 768727.3.325_15.peg

4. (R)-4-Phosphopantothenate:L-Cysteine Ligase Ec:6.3.2.5 (r0671)
   D-4-Phosphopantothenate + CTP + L-cysteine => N-((R)-4-Phosphopantothenoyl)-L-cysteine + CMP + H+ + Diphosphate  (cytosol)
   Genes: 768727.3.332.peg